Pathway: Sulfur metabolism - Halomonas sp. 1513
KEGG pathway halo00920
Organism: Halomonas sp. 1513 (Prokaryotes > Bacteria > other Gammaproteobacteria > Halomonas)
Projected from a reference pathway through KEGG orthologs, so not all of it need apply to this organism.
Class: Metabolism > Energy metabolism

Sulfur is an essential element for life and the metabolism of organic sulfur compounds plays an important role in the global sulfur cycle. Sulfur occurs in various oxidation states ranging from +6 in sulfate to -2 in sulfide (H2S). Sulfate reduction can occur in both an energy consuming assimilatory pathway and an energy producing dissimilatory pathway. The assimilatory pathway, which is found in a wide range of organisms, produces reduced sulfur compounds for the biosynthesis of S-containing amino acids and does not lead to direct excretion of sulfide. In the dissimilatory pathway, which is restricted to obligatory anaerobic bacterial and archaeal lineages, sulfate (or sulfur) is the terminal electron acceptor of the respiratory chain producing large quantities of inorganic sulfide. Both pathways start from the activation of sulfate by reaction with ATP to form adenylyl sulfate (APS). In the assimilatory pathway APS is converted to 3'-phosphoadenylyl sulfate (PAPS) and then reduced to sulfite, and sulfite is further reduced to sulfide by the assimilatory sulfite reductase. In the dissimilatory pathway APS is directly reduced to sulfite, and sulfite is further reduced to sulfide by the dissimilatory sulfite reductase. The capacity for oxidation of sulfur is quite widespread among bacteria and archaea, comprising phototrophs and chemolithoautotrophs. The SOX (sulfur-oxidation) system is a well-known sulfur oxidation pathway and is found in both photosynthetic and non-photosynthetic sulfur-oxidizing bacteria. Green sulfur bacteria and purple sulfur bacteria carry out anoxygenic photosynthesis with reduced sulfur compounds such as sulfide and elemental sulfur, as well as thiosulfate (in some species with the SOX system), as the electron donor for photoautotrophic growth. In some chemolithoautotrophic sulfur oxidizers (such as Thiobacillus denitrificans), it has been suggested that dissimilatory sulfur reduction enzymes operate in the reverse direction, forming a sulfur oxidation pathway from sulfite to APS and then to sulfate.

Reactions
* Sulfate <=> Adenylyl sulfate. ATP + Sulfate <=> Diphosphate + Adenylyl sulfate (R00529, EC 2.7.7.4). Catalysed by sulfate adenylyltransferase subunit 1: BWR19_05890; sulfate adenylyltransferase subunit 2: BWR19_05885.
* 3'-Phosphoadenylyl sulfate => Sulfite. Thioredoxin + 3'-Phosphoadenylyl sulfate <=> Thioredoxin disulfide + Sulfite + Adenosine 3',5'-bisphosphate (R02021, EC 1.8.4.8). Catalysed by phosphoadenosine phosphosulfate reductase: BWR19_12865.
* Sulfite <=> Hydrogen sulfide. Hydrogen sulfide + 3 NADP+ + 3 H2O <=> Sulfite + 3 NADPH + 3 H+ (R00858, EC 1.8.1.2). Catalysed by sulfite reductase (NADPH) hemoprotein beta-component: BWR19_09050.
* Thiosulfate => Sulfate. Thiosulfate + 5 H2O + 8 Ferricytochrome c <=> 2 Sulfate + 8 Ferrocytochrome c + 10 H+ (R10151). Catalysed by sulfur-oxidizing protein SoxY: BWR19_14700.
* 3'-Phosphoadenylyl sulfate => Adenylyl sulfate. 3'-Phosphoadenylyl sulfate + H2O <=> Adenylyl sulfate + Orthophosphate (R00508, EC 3.1.3.7). Catalysed by 3'(2'), 5'-bisphosphate nucleotidase: BWR19_08380.

Other genes on the map
* BWR19_13060: thiosulfate transporter subunit [K02048]
* BWR19_13065: sulfate ABC transporter permease subunit CysT [K02046]
* BWR19_13070: sulfate ABC transporter permease subunit CysW [K02047]
* BWR19_13075: sulfate ABC transporter ATP-binding protein [K02045; EC 7.3.2.3]
* BWR19_14690: cytochrome
